Glyoxylate and dicarboxylate metabolism in Bacteroides nov ERR2221405
Subsystem of AGORA2 Bacteroides nov ERR2221405, a genome-scale metabolic model of Bacteroides nov ERR2221405, version 2.01. It holds 4 reactions and 4 genes.

1. Glycolate dehydrogenase (NAD), EC 1.1.1.26
   glyoxylate + H+ + NADH -> glycolate + NAD+  (cytosol)
   Genes: ERR2221405.contigs.RAST.CDS.495 and ERR2221405.contigs.RAST.CDS.495

2. Glycolate Dehydrogenase (NADP), EC 1.1.1.79
   glyoxylate + H+ + NADPH -> glycolate + NADP+  (cytosol)
   Genes: ERR2221405.contigs.RAST.CDS.495 and ERR2221405.contigs.RAST.CDS.495

3. lacaldehyde reductase (S-propane-1,2-diol forming), EC 1.1.1.77
   H+ + (S)-lactaldehyde + NADH <-> (S)-propane-1,2-diol + NAD+  (cytosol)
   Genes: ERR2221405.contigs.RAST.CDS.4246

4. Phosphoglycolate Phosphatase, EC 3.1.3.18
   2-phosphonatoglycolate(3-) + H2O -> glycolate + phosphate  (cytosol)
   Genes: ERR2221405.contigs.RAST.CDS.3943 or ERR2221405.contigs.RAST.CDS.4017